De Novo Triacylglycerol Biosynthesis TG(20:0/13:0/a-21:0) (SMP0033637, PW034539)

Organism: Homo sapiens
Category: Metabolic

Reactions
1. NADH + Dihydroxyacetone phosphate + Hydrogen Ion => NAD + Glycerol 3-phosphate; catalysed by Glycerol-3-phosphate dehydrogenase [NAD(+)], cytoplasmic (GPD1)
2. Eicosanoyl-CoA + Glycerol 3-phosphate => Coenzyme A + LPA(20:0/0:0); catalysed by Glycerol-3-phosphate acyltransferase 1, mitochondrial (GPAM)
3. LPA(20:0/0:0) + Tridecanoyl-CoA => Coenzyme A + PA(20:0/13:0); catalysed by 1-acyl-sn-glycerol-3-phosphate acyltransferase alpha (AGPAT1)
4. Water + PA(20:0/13:0) => Phosphate + DG(20:0/13:0/0:0); catalysed by Phosphatidate phosphatase LPIN1 (LPIN1)
5. Anteisoheneicosanoyl-CoA + DG(20:0/13:0/0:0) => Coenzyme A + TG(20:0/13:0/a-21:0); catalysed by Diacylglycerol O-acyltransferase 1 (DGAT1)

Linked pathways
Glycolysis via Dihydroxyacetone phosphate

Proteins
Glycerol-3-phosphate acyltransferase 1, mitochondrial (GPAM, Q9HCL2); Glycerol-3-phosphate dehydrogenase [NAD(+)], cytoplasmic (GPD1, P21695); 1-acyl-sn-glycerol-3-phosphate acyltransferase alpha (AGPAT1, Q99943); Diacylglycerol O-acyltransferase 1 (DGAT1, O75907); Phosphatidate phosphatase LPIN1 (LPIN1, Q14693)

Metabolites
Anteisoheneicosanoyl-CoA; Coenzyme A; DG(20:0/13:0/0:0); Dihydroxyacetone phosphate; Eicosanoyl-CoA; Glycerol 3-phosphate; Hydrogen Ion; LPA(20:0/0:0); NAD; NADH; PA(20:0/13:0); Phosphate; TG(20:0/13:0/a-21:0); Tridecanoyl-CoA; Water

Summary
A triglyceride (TG, triacylglycerol, TAG, or triacylglyceride) is an ester derived from glycerol and three fatty acids. Triglycerides are the main constituents of body fat in humans and other animals, as well as vegetable fat. They are also present in the blood to enable the bidirectional transference of adipose fat and blood glucose from the liver, and are a major component of human skin oils. (Wikipedia) De novo biosynthesis of triglycerides is also known as the phosphatidic acid pathway, and it is mainly associated with the liver and adipose tissue. All membrane-localized enzymes are coloured dark green in the image. First, dihydroxyacetone phosphate (or glycerone phosphate) from glycolysis is used by the cytosolic enzyme glycerol-3-phosphate dehydrogenase [NAD(+)] to synthesize sn-glycerol 3-phosphate. Second, the mitochondrial outer membrane enzyme glycerol-3-phosphate acyltransferase esterifies an acyl-group to the sn-1 position of sn-glycerol 3-phosphate to form 1-acyl-sn-glycerol 3-phosphate (lysophosphatidic acid or LPA). The next three steps are localized to the endoplasmic reticulum membrane. The enzyme 1-acyl-sn-glycerol-3-phosphate acyltransferase converts LPA into phosphatidic acid (1,2-diacyl-sn-glycerol 3-phosphate) by esterifying an acyl-group to the sn-2 position of the glycerol backbone. Next, magnesium-dependent phosphatidate phosphatase catalyzes the conversion of phosphatidic acid into diacylglycerol. Last, the enzyme diacylglycerol O-acyltransferase synthesizes triacylglycerol from diacylglycerol and a fatty acyl-CoA.

References
PMID 18238778, PMID 21873652, PMID 16214399, PMID 8944226, PMID 24549054, PMID 7772607, PMID 14702039, PMID 17974005